One subsystem of Model Exported from COBRA Toolbox (emilpaulitz/PCM), a genome-scale metabolic model of an organism or community that the file does not name: 9 reactions and 3 genes.

1. (2R,3S)-3-methylmalate:NAD+ oxidoreductase, EC 1.1.1.85
   NADH + 2 H+, proton + 2-Oxobutanoate + CO2, carbon dioxide + 1.34583 prot_Q9SA14 => D-erythro-3-Methylmalate + NAD+  (chloroplast)
   Genes: At1g31180

2. (2R,3S)-3-methylmalate:NAD+ oxidoreductase (reversible), EC 1.1.1.85
   D-erythro-3-Methylmalate + NAD+ + 1.34583 prot_Q9SA14 => NADH + 2 H+, proton + 2-Oxobutanoate + CO2, carbon dioxide  (chloroplast)
   Genes: At1g31180

3. (2R,3S)-3-methylmalate:NAD+ oxidoreductase, EC 1.1.1.85
   NADH + 2 H+, proton + 2-Oxobutanoate + CO2, carbon dioxide + 1.33122 prot_P93832 => D-erythro-3-Methylmalate + NAD+  (chloroplast)
   Genes: At1g80560

4. (2R,3S)-3-methylmalate:NAD+ oxidoreductase (reversible), EC 1.1.1.85
   D-erythro-3-Methylmalate + NAD+ + 1.33122 prot_P93832 => NADH + 2 H+, proton + 2-Oxobutanoate + CO2, carbon dioxide  (chloroplast)
   Genes: At1g80560

5. (2R,3S)-3-methylmalate:NAD+ oxidoreductase, EC 1.1.1.85
   NADH + 2 H+, proton + 2-Oxobutanoate + CO2, carbon dioxide + 1.35549 prot_Q9FMT1 => D-erythro-3-Methylmalate + NAD+  (chloroplast)
   Genes: At5g14200

6. (2R,3S)-3-methylmalate:NAD+ oxidoreductase (reversible), EC 1.1.1.85
   D-erythro-3-Methylmalate + NAD+ + 1.35549 prot_Q9FMT1 => NADH + 2 H+, proton + 2-Oxobutanoate + CO2, carbon dioxide  (chloroplast)
   Genes: At5g14200

7. rxn05109, EC 2.3.3.21
   H2O, water + Pyruvate + [FA0705] CoA 2:0 [Acetyl coenzyme A] + H+, proton + 0.448082 prot_standard => (R)-2-Methylmalate + CoA  (chloroplast)
   Note: Evidence and GPR from Uniprot or BRENDA

8. (R)-2-methylmalate hydro-lyase (2-methylmaleate-forming), EC 4.2.1.35
   (R)-2-Methylmalate + 0.448082 prot_standard => H2O, water + 2-Methylmaleate  (chloroplast)
   Note: Evidence and GPR from Uniprot or BRENDA

9. 2-methylmaleate hydratase;, EC 4.2.1.35
   H2O, water + 2-Methylmaleate + 0.448082 prot_standard => D-erythro-3-Methylmalate  (chloroplast)
   Note: Evidence and GPR from Uniprot or BRENDA

Genes: At1g31180, At1g80560, At5g14200

Subsystem: C5-Branched dibasic acid metabolism